# Microbial metabolism in diverse environments - Heyndrickxia coagulans 2-6 (part 1 of 2)
KEGG pathway bck01120
Organism: Heyndrickxia coagulans 2-6 (Prokaryotes > Bacteria > Bacilli > Heyndrickxia)
Projected from a reference pathway through KEGG orthologs, so not all of it need apply to this organism.
Class: Pathway map

[Methylcitrate cycle (module M00982, complete in this genome)]
Step 1: Oxaloacetate + Propanoyl-CoA <=> 2-Methylcitrate. 2-Methylcitrate + CoA <=> Propanoyl-CoA + Oxaloacetate + H2O (R00931, EC 2.3.3.5). Catalysed by 2-methylcitrate synthase: BCO26_1964.
Step 2: 2-Methylcitrate <=> 2-Methyl-trans-aconitate. Reaction R11263. No gene is listed for this step.
Step 3: 2-Methyl-trans-aconitate <=> (Z)-But-2-ene-1,2,3-tricarboxylate. Reaction R11264. No gene is listed for this step.
Alternative to steps 2-3: 2-Methylcitrate <=> (Z)-But-2-ene-1,2,3-tricarboxylate. 2-Methylcitrate <=> (Z)-But-2-ene-1,2,3-tricarboxylate + H2O (R04424, EC 4.2.1.79). Catalysed by 2-methylcitrate dehydratase: prpD (BCO26_0546).
Step 4: (Z)-But-2-ene-1,2,3-tricarboxylate <=> (2S,3R)-3-Hydroxybutane-1,2,3-tricarboxylate. (2S,3R)-3-Hydroxybutane-1,2,3-tricarboxylate <=> (Z)-But-2-ene-1,2,3-tricarboxylate + H2O (R04425, EC 4.2.1.99). Catalysed by aconitate hydratase A / 2-methylisocitrate dehydratase: citB (BCO26_1352).
Step 5: (2S,3R)-3-Hydroxybutane-1,2,3-tricarboxylate <=> Succinate. (2S,3R)-3-Hydroxybutane-1,2,3-tricarboxylate <=> Pyruvate + Succinate (R00409, EC 4.1.3.30). Catalysed by isocitrate/methylisocitrate lyase: BCO26_2643; methylisocitrate lyase: BCO26_0547.
Step 6: Succinate <=> Fumarate. Quinone + Succinate <=> Hydroquinone + Fumarate (R02164, EC 1.3.5.1). Catalysed by succinate dehydrogenase flavoprotein subunit: sdhA (BCO26_1911); succinate dehydrogenase iron-sulfur subunit: BCO26_1910; succinate dehydrogenase cytochrome b subunit: sdhC (BCO26_1913).
Step 7: Fumarate <=> (S)-Malate. (S)-Malate <=> Fumarate + H2O (R01082, EC 4.2.1.2). Catalysed by fumarate hydratase, class II: fumC (BCO26_0741).
Step 8: (S)-Malate <=> Oxaloacetate. (S)-Malate + NAD+ <=> Oxaloacetate + NADH + H+ (R00342, EC 1.1.1.37). Catalysed by malate dehydrogenase: BCO26_1962. Alternatively: (S)-Malate + Quinone <=> Oxaloacetate + Hydroquinone (R00361, EC 1.1.5.4). Catalysed by malate dehydrogenase (quinone): BCO26_2932.

[Pentose phosphate pathway, oxidative phase, glucose-6P => ribulose-5P (module M00006, complete in this genome)]
Step 1: beta-D-Glucose 6-phosphate <=> D-Glucono-1,5-lactone 6-phosphate. beta-D-Glucose 6-phosphate + NADP+ <=> D-Glucono-1,5-lactone 6-phosphate + NADPH + H+ (R02736, EC 1.1.1.363, 1.1.1.49). Catalysed by glucose-6-phosphate 1-dehydrogenase: BCO26_1630. Alternatively: beta-D-Glucose 6-phosphate + NAD+ <=> D-Glucono-1,5-lactone 6-phosphate + NADH + H+ (R10907, EC 1.1.1.363). Catalysed by glucose-6-phosphate 1-dehydrogenase: BCO26_1630.
Step 2: D-Glucono-1,5-lactone 6-phosphate <=> 6-Phospho-D-gluconate. D-Glucono-1,5-lactone 6-phosphate + H2O <=> 6-Phospho-D-gluconate (R02035, EC 3.1.1.31). Catalysed by 6-phosphogluconolactonase: BCO26_0536.
Step 3: 6-Phospho-D-gluconate <=> D-Ribulose 5-phosphate. 6-Phospho-D-gluconate + NADP+ <=> D-Ribulose 5-phosphate + CO2 + NADPH + H+ (R01528, EC 1.1.1.44). Catalysed by 6-phosphogluconate dehydrogenase: BCO26_0211, BCO26_1447. Alternatively: 6-Phospho-D-gluconate + NAD+ <=> D-Ribulose 5-phosphate + CO2 + NADH + H+ (R10221, EC 1.1.1.343). Catalysed by 6-phosphogluconate dehydrogenase: BCO26_0211, BCO26_1447.

[Assimilatory sulfate reduction, sulfate => H2S (module M00176, complete in this genome)]
Step 1: Sulfate <=> Adenylyl sulfate. ATP + Sulfate <=> Diphosphate + Adenylyl sulfate (R00529, EC 2.7.7.4). Catalysed by sulfate adenylyltransferase: BCO26_0152.
Step 2: Adenylyl sulfate <=> 3'-Phosphoadenylyl sulfate. ATP + Adenylyl sulfate <=> ADP + 3'-Phosphoadenylyl sulfate (R00509, EC 2.7.1.25). Catalysed by adenylylsulfate kinase: cysC (BCO26_0153).
Step 3: 3'-Phosphoadenylyl sulfate <=> Sulfite. Thioredoxin + 3'-Phosphoadenylyl sulfate <=> Thioredoxin disulfide + Sulfite + Adenosine 3',5'-bisphosphate (R02021, EC 1.8.4.8). Catalysed by phosphoadenosine phosphosulfate reductase: cysH (BCO26_0243).
Step 4: Sulfite <=> Hydrogen sulfide. Hydrogen sulfide + 3 NADP+ + 3 H2O <=> Sulfite + 3 NADPH + 3 H+ (R00858, EC 1.8.1.2). Catalysed by sulfite reductase (NADPH) flavoprotein alpha-component: cysJ (BCO26_1400); sulfite reductase (NADPH) hemoprotein beta-component: BCO26_1401.

[Phosphate acetyltransferase-acetate kinase pathway, acetyl-CoA => acetate (module M00579, complete in this genome)]
Step 1: Acetyl-CoA <=> Acetyl phosphate. Acetyl-CoA + Orthophosphate <=> CoA + Acetyl phosphate (R00230, EC 2.3.1.8). Catalysed by phosphate acetyltransferase: eutD (BCO26_2850).
Step 2: Acetyl phosphate <=> Acetate. ATP + Acetate <=> ADP + Acetyl phosphate (R00315, EC 2.7.2.1). Catalysed by acetate kinase: BCO26_0892, BCO26_1984.

[Pentose phosphate pathway (Pentose phosphate cycle) (module M00004, partly present)]
Step 1: beta-D-Glucose 6-phosphate <=> D-Glucono-1,5-lactone 6-phosphate. Reaction R02736 (BCO26_1630), as in step 1 of module M00006. Alternatively: Reaction R10907 (BCO26_1630), as in step 1 of module M00006.
Step 2: D-Glucono-1,5-lactone 6-phosphate <=> 6-Phospho-D-gluconate. Reaction R02035 (BCO26_0536), as in step 2 of module M00006.
Step 3: 6-Phospho-D-gluconate <=> D-Ribulose 5-phosphate. Reaction R01528 (BCO26_0211, BCO26_1447), as in step 3 of module M00006. Alternatively: Reaction R10221 (BCO26_0211, BCO26_1447), as in step 3 of module M00006.
Step 4: D-Ribulose 5-phosphate <=> D-Xylulose 5-phosphate. Reaction R01529. No gene is listed for this step.
Step 5: From the product of step 3: D-Ribulose 5-phosphate <=> D-Ribose 5-phosphate. D-Ribose 5-phosphate <=> D-Ribulose 5-phosphate (R01056, EC 5.3.1.6). Catalysed by ribose 5-phosphate isomerase A: rpiA (BCO26_1462); ribose 5-phosphate isomerase B: BCO26_2805.
Step 6: D-Ribose 5-phosphate + D-Xylulose 5-phosphate <=> Sedoheptulose 7-phosphate + D-Glyceraldehyde 3-phosphate. Sedoheptulose 7-phosphate + D-Glyceraldehyde 3-phosphate <=> D-Ribose 5-phosphate + D-Xylulose 5-phosphate (R01641, EC 2.2.1.1). Catalysed by transketolase: BCO26_1496.
Step 7: Sedoheptulose 7-phosphate + D-Glyceraldehyde 3-phosphate <=> D-Erythrose 4-phosphate + D-Fructose 6-phosphate (R08575, EC 2.2.1.2). Catalysed by transaldolase: BCO26_2819.
Step 8: D-Erythrose 4-phosphate + D-Xylulose 5-phosphate <=> D-Fructose 6-phosphate + D-Glyceraldehyde 3-phosphate. D-Fructose 6-phosphate + D-Glyceraldehyde 3-phosphate <=> D-Erythrose 4-phosphate + D-Xylulose 5-phosphate (R01067, EC 2.2.1.1). Catalysed by transketolase: BCO26_1496.
Step 9: D-Fructose 6-phosphate <=> alpha-D-Glucose 6-phosphate. alpha-D-Glucose 6-phosphate <=> D-Fructose 6-phosphate (R13199, EC 5.3.1.9). Catalysed by glucose-6-phosphate isomerase: BCO26_2146.
Step 10: alpha-D-Glucose 6-phosphate <=> beta-D-Glucose 6-phosphate (R02739, EC 5.3.1.9). Catalysed by glucose-6-phosphate isomerase: BCO26_2146.

[Reductive pentose phosphate cycle (Calvin cycle) (module M00165, partly present)]
Step 1: CO2 + D-Ribulose 1,5-bisphosphate <=> 3-Phospho-D-glycerate. Reaction R00024. No gene is listed for this step.
Step 2: 3-Phospho-D-glycerate <=> 3-Phospho-D-glyceroyl phosphate. ATP + 3-Phospho-D-glycerate <=> ADP + 3-Phospho-D-glyceroyl phosphate (R01512, EC 2.7.2.3). Catalysed by phosphoglycerate kinase: BCO26_2239.
Step 3: 3-Phospho-D-glyceroyl phosphate <=> D-Glyceraldehyde 3-phosphate. D-Glyceraldehyde 3-phosphate + Orthophosphate + NAD+ <=> 3-Phospho-D-glyceroyl phosphate + NADH + H+ (R01061, EC 1.2.1.12, 1.2.1.59). Catalysed by glyceraldehyde 3-phosphate dehydrogenase (phosphorylating): BCO26_2240; glyceraldehyde-3-phosphate dehydrogenase (NAD(P)+) (phosphorylating): BCO26_1956. Alternatively: D-Glyceraldehyde 3-phosphate + Orthophosphate + NADP+ <=> 3-Phospho-D-glyceroyl phosphate + NADPH + H+ (R01063, EC 1.2.1.59). Catalysed by glyceraldehyde-3-phosphate dehydrogenase (NAD(P)+) (phosphorylating): BCO26_1956.
Step 4: D-Glyceraldehyde 3-phosphate <=> Glycerone phosphate (R01015, EC 5.3.1.1). Catalysed by triosephosphate isomerase (TIM): tpiA (BCO26_2238).
Step 5: D-Glyceraldehyde 3-phosphate + Glycerone phosphate <=> D-Fructose 1,6-bisphosphate. D-Fructose 1,6-bisphosphate <=> Glycerone phosphate + D-Glyceraldehyde 3-phosphate (R01068, EC 4.1.2.13). Catalysed by fructose-bisphosphate aldolase, class I: BCO26_2530; fructose-bisphosphate aldolase, class II: BCO26_2820.
Step 6: D-Fructose 1,6-bisphosphate <=> D-Fructose 6-phosphate. D-Fructose 1,6-bisphosphate + H2O <=> D-Fructose 6-phosphate + Orthophosphate (R00762, EC 3.1.3.11). Catalysed by fructose-1,6-bisphosphatase II: glpX (BCO26_2817).
Step 7: D-Fructose 6-phosphate + D-Glyceraldehyde 3-phosphate <=> D-Erythrose 4-phosphate + D-Xylulose 5-phosphate. Reaction R01067 (BCO26_1496), as in step 8 of module M00004.
Step 8: D-Erythrose 4-phosphate + Glycerone phosphate <=> Sedoheptulose 1,7-bisphosphate. Sedoheptulose 1,7-bisphosphate <=> Glycerone phosphate + D-Erythrose 4-phosphate (R01829, EC 4.1.2.13). Catalysed by fructose-bisphosphate aldolase, class I: BCO26_2530; fructose-bisphosphate aldolase, class II: BCO26_2820.
Step 9: From the product of step 7: D-Erythrose 4-phosphate + D-Fructose 6-phosphate <=> Sedoheptulose 7-phosphate + D-Glyceraldehyde 3-phosphate. Reaction R08575 (BCO26_2819), as in step 7 of module M00004.
Step 10: From the product of step 8: Sedoheptulose 1,7-bisphosphate <=> Sedoheptulose 7-phosphate. Reaction R01845. No gene is listed for this step.
Step 11: Sedoheptulose 7-phosphate + D-Glyceraldehyde 3-phosphate <=> D-Ribose 5-phosphate + D-Xylulose 5-phosphate. Reaction R01641 (BCO26_1496), as in step 6 of module M00004.
Step 12: D-Ribose 5-phosphate <=> D-Ribulose 5-phosphate. Reaction R01056 (rpiA, BCO26_2805), as in step 5 of module M00004.
Step 13: From the product of step 11: D-Xylulose 5-phosphate <=> D-Ribulose 5-phosphate. Reaction R01529. No gene is listed for this step.
Step 14: D-Ribulose 5-phosphate <=> D-Ribulose 1,5-bisphosphate. Reaction R01523. No gene is listed for this step.

[Reductive citrate cycle (Arnon-Buchanan cycle) (module M00173, partly present)]
Step 1: Acetyl-CoA <=> Pyruvate. Reaction R01196 or R10866. No gene is listed for this step.
Step 2: Pyruvate <=> Phosphoenolpyruvate. ATP + Pyruvate + Orthophosphate <=> AMP + Phosphoenolpyruvate + Diphosphate (R00206, EC 2.7.9.1). Catalysed by pyruvate, orthophosphate dikinase: ppsA (BCO26_1366).
Step 3: Phosphoenolpyruvate <=> Oxaloacetate. Orthophosphate + Oxaloacetate <=> H2O + Phosphoenolpyruvate + CO2 (R00345, EC 4.1.1.31). Catalysed by phosphoenolpyruvate carboxylase: BCO26_0529.
Step 4: Oxaloacetate <=> (S)-Malate. Reaction R00342 (BCO26_1962), as in step 8 of module M00982.
Step 5: (S)-Malate <=> Fumarate. Reaction R01082 (fumC), as in step 7 of module M00982.
Step 6: Fumarate <=> Succinate. Reaction R02164 (sdhA, BCO26_1910, sdhC), as in step 6 of module M00982.
Step 7: Succinate <=> Succinyl-CoA. ATP + Succinate + CoA <=> ADP + Orthophosphate + Succinyl-CoA (R00405, EC 6.2.1.5). Catalysed by succinyl-CoA synthetase alpha subunit: sucD (BCO26_1118); succinyl-CoA synthetase beta subunit: sucC (BCO26_1117).
Step 8: Succinyl-CoA <=> 2-Oxoglutarate. Reaction R01197. No gene is listed for this step.
Step 9: 2-Oxoglutarate <=> Isocitrate. Isocitrate + NADP+ <=> 2-Oxoglutarate + CO2 + NADPH + H+ (R00267, EC 1.1.1.42). Catalysed by isocitrate dehydrogenase: BCO26_1963.
Step 10: Isocitrate <=> cis-Aconitate. Isocitrate <=> cis-Aconitate + H2O (R01900, EC 4.2.1.3). Catalysed by aconitate hydratase A / 2-methylisocitrate dehydratase: citB.
Step 11: cis-Aconitate <=> Citrate. Citrate <=> cis-Aconitate + H2O (R01325, EC 4.2.1.3). Catalysed by aconitate hydratase A / 2-methylisocitrate dehydratase: citB.
Step 12: Citrate <=> (3S)-Citryl-CoA. Reaction R01322. No gene is listed for this step.
Step 13: (3S)-Citryl-CoA <=> Oxaloacetate + Acetyl-CoA. Reaction R00354. No gene is listed for this step.

[Coenzyme M biosynthesis (module M00358, partly present)]
Step 1: Phosphoenolpyruvate <=> (2R)-O-Phospho-3-sulfolactate. (2R)-O-Phospho-3-sulfolactate <=> Sulfite + Phosphoenolpyruvate (R07476, EC 4.4.1.19). Catalysed by phosphosulfolactate synthase: yitD (BCO26_1398).
Step 2: (2R)-O-Phospho-3-sulfolactate <=> (2R)-3-Sulfolactate. (2R)-O-Phospho-3-sulfolactate + H2O <=> (2R)-3-Sulfolactate + Orthophosphate (R05789, EC 3.1.3.71). Catalysed by 2-phosphosulfolactate phosphatase: yitC (BCO26_1399).
Step 3: (2R)-3-Sulfolactate <=> 3-Sulfopyruvate. (2R)-3-Sulfolactate + NAD+ <=> 3-Sulfopyruvate + NADH + H+ (R07136, EC 1.1.1.37). Catalysed by malate dehydrogenase: BCO26_1962.
Step 4: 3-Sulfopyruvate <=> Sulfoacetaldehyde. Reaction R05774. No gene is listed for this step.
Step 5: Sulfoacetaldehyde <=> Coenzyme M. Reaction R09153. No gene is listed for this step.

[Formaldehyde assimilation, ribulose monophosphate pathway (module M00345, partly present)]
Step 1: D-Ribulose 5-phosphate + Formaldehyde <=> D-arabino-Hex-3-ulose 6-phosphate. Reaction R05338. No gene is listed for this step.
Step 2: D-arabino-Hex-3-ulose 6-phosphate <=> D-Fructose 6-phosphate (R05339, EC 5.3.1.27). Catalysed by 6-phospho-3-hexuloisomerase: BCO26_0268, BCO26_0583.
Step 3: D-Fructose 6-phosphate <=> D-Fructose 1,6-bisphosphate. ATP + D-Fructose 6-phosphate <=> ADP + D-Fructose 1,6-bisphosphate (R00756, EC 2.7.1.11). Catalysed by 6-phosphofructokinase 1: BCO26_1968.
Step 4: D-Fructose 1,6-bisphosphate <=> D-Glyceraldehyde 3-phosphate. Reaction R01068 (BCO26_2530, BCO26_2820), as in step 5 of module M00165.

[Further reactions]
Acetyl-CoA <=> Malonyl-CoA. ATP + Acetyl-CoA + HCO3- <=> ADP + Orthophosphate + Malonyl-CoA (R00742, EC 6.4.1.2). Catalysed by acetyl-CoA carboxylase, biotin carboxylase subunit: accC (BCO26_1659); acetyl-CoA carboxylase carboxyl transferase subunit alpha: accA (BCO26_1969); acetyl-CoA carboxylase carboxyl transferase subunit beta: accD (BCO26_1970); acetyl-CoA carboxylase biotin carboxyl carrier protein: accB (BCO26_1660).
Propenoyl-CoA <=> Propanoyl-CoA. Propanoyl-CoA + NADP+ <=> Propenoyl-CoA + NADPH + H+ (R00919, EC 1.3.1.-). Catalysed by acrylyl-CoA reductase (NADPH): BCO26_0505.
Crotonoyl-CoA <=> (S)-3-Hydroxybutanoyl-CoA. (S)-3-Hydroxybutanoyl-CoA <=> Crotonoyl-CoA + H2O (R03026, EC 4.2.1.17). Catalysed by enoyl-CoA hydratase: BCO26_1921.
(S)-3-Hydroxybutanoyl-CoA <=> Acetoacetyl-CoA. (S)-3-Hydroxybutanoyl-CoA + NAD+ <=> Acetoacetyl-CoA + NADH + H+ (R01975, EC 1.1.1.35). Catalysed by 3-hydroxyacyl-CoA dehydrogenase: BCO26_2201.
Acetoacetyl-CoA <=> Acetyl-CoA. 2 Acetyl-CoA <=> CoA + Acetoacetyl-CoA (R00238, EC 2.3.1.16, 2.3.1.9). Catalysed by acetyl-CoA C-acetyltransferase: BCO26_0198, mmgA (BCO26_2834); acetyl-CoA acyltransferase: BCO26_1417, BCO26_2200.
2-Hydroxymuconate <=> gamma-Oxalocrotonate (R03966, EC 5.3.2.6). Catalysed by 4-oxalocrotonate tautomerase: BCO26_2844.
2-Hydroxy-2,4-pentadienoate <=> 4-Hydroxy-2-oxopentanoate. 2-Hydroxy-2,4-pentadienoate + H2O <=> 4-Hydroxy-2-oxopentanoate (R02601, EC 4.2.1.80). Catalysed by 2-keto-4-pentenoate hydratase: BCO26_0917.
Acetaldehyde <=> Acetyl-CoA. Acetaldehyde + CoA + NAD+ <=> Acetyl-CoA + NADH + H+ (R00228, EC 1.2.1.10). Catalysed by acetaldehyde dehydrogenase / alcohol dehydrogenase: BCO26_0567.
2-Hydroxy-5-methyl-cis,cis-muconate <=> 2-Oxo-5-methyl-cis-muconate (R05389, EC 5.3.2.6). Catalysed by 4-oxalocrotonate tautomerase: BCO26_2844.
Oxaloacetate + Acetyl-CoA <=> Citrate. Citrate + CoA <=> Acetyl-CoA + H2O + Oxaloacetate (R00351, EC 2.3.3.1, 2.3.3.5). Catalysed by citrate synthase: mmgD (BCO26_0545); 2-methylcitrate synthase: BCO26_1964.
Isocitrate <=> Oxalosuccinate. Isocitrate + NADP+ <=> Oxalosuccinate + NADPH + H+ (R01899, EC 1.1.1.42). Catalysed by isocitrate dehydrogenase: BCO26_1963.
Oxalosuccinate <=> 2-Oxoglutarate. Oxalosuccinate <=> 2-Oxoglutarate + CO2 (R00268, EC 1.1.1.42). Catalysed by isocitrate dehydrogenase: BCO26_1963.
2-Oxoglutarate <=> L-Glutamate. L-Glutamate + NADP+ + H2O <=> 2-Oxoglutarate + Ammonia + NADPH + H+ (R00248, EC 1.4.1.13). Catalysed by glutamate synthase (NADPH) large chain: BCO26_2330; glutamate synthase (NADPH) small chain: gltD (BCO26_2331).
5-Aminopentanoate <=> 5-Oxopentanoate. 5-Aminopentanoate + 2-Oxoglutarate <=> 5-Oxopentanoate + L-Glutamate (R02274, EC 2.6.1.48). Catalysed by 4-aminobutyrate aminotransferase / (S)-3-amino-2-methylpropionate transaminase / 5-aminovalerate transaminase: gabT (BCO26_2481).
5-Oxopentanoate <=> Glutarate. 5-Oxopentanoate + NAD+ + H2O <=> Glutarate + NADH + H+ (R02401, EC 1.2.1.20). Catalysed by succinate-semialdehyde dehydrogenase / glutarate-semialdehyde dehydrogenase: BCO26_0241.
Glycine <=> L-Serine. 5,10-Methylenetetrahydrofolate + Glycine + H2O <=> Tetrahydrofolate + L-Serine (R00945, EC 2.1.2.1). Catalysed by glycine hydroxymethyltransferase: BCO26_2802.
Hydroxypyruvate <=> D-Glycerate. D-Glycerate + NAD+ <=> Hydroxypyruvate + NADH + H+ (R01388, EC 1.1.1.81). Catalysed by glyoxylate/hydroxypyruvate/2-ketogluconate reductase: BCO26_0201.
D-Glycerate <=> 2-Phospho-D-glycerate. D-Glycerate + ATP <=> 2-Phospho-D-glycerate + ADP (R08572, EC 2.7.1.165). Catalysed by glycerate 2-kinase: BCO26_2563.
2-Phospho-D-glycerate <=> Phosphoenolpyruvate. 2-Phospho-D-glycerate <=> Phosphoenolpyruvate + H2O (R00658, EC 4.2.1.11). Catalysed by enolase 1/2/3: BCO26_2235.
2-(1,2-Epoxy-1,2-dihydrophenyl)acetyl-CoA <=> 2-Oxepin-2(3H)-ylideneacetyl-CoA (R09837, EC 5.3.3.18). Catalysed by 2-(1,2-epoxy-1,2-dihydrophenyl)acetyl-CoA isomerase: BCO26_0753.
3-Oxo-5,6-dehydrosuberyl-CoA <=> 5-Carboxy-2-pentenoyl-CoA. 3-Oxo-5,6-dehydrosuberyl-CoA + CoA <=> 5-Carboxy-2-pentenoyl-CoA + Acetyl-CoA (R09839, EC 2.3.1.223). Catalysed by 2-(1,2-epoxy-1,2-dihydrophenyl)acetyl-CoA isomerase: BCO26_0753.
(3S)-3-Hydroxyadipyl-CoA <=> 3-Oxoadipyl-CoA. (3S)-3-Hydroxyadipyl-CoA + NAD+ <=> 3-Oxoadipyl-CoA + NADH + H+ (R06941, EC 1.1.1.157). Catalysed by 3-hydroxybutyryl-CoA dehydrogenase: BCO26_0595.
3-Oxoadipyl-CoA <=> Succinyl-CoA. Succinyl-CoA + Acetyl-CoA <=> CoA + 3-Oxoadipyl-CoA (R00829, EC 2.3.1.16). Catalysed by acetyl-CoA acyltransferase: BCO26_1417, BCO26_2200.
Acetate <=> Acetyl-CoA. ATP + Acetate + CoA <=> AMP + Diphosphate + Acetyl-CoA (R00235, EC 6.2.1.1). Catalysed by acetyl-CoA synthetase: BCO26_1992, acsA (BCO26_2022).
Formate + Tetrahydrofolate <=> 10-Formyltetrahydrofolate. Tetrahydrofolate + Formate + ATP <=> ADP + Orthophosphate + 10-Formyltetrahydrofolate (R00943, EC 6.3.4.3). Catalysed by formate--tetrahydrofolate ligase: BCO26_1238.
10-Formyltetrahydrofolate <=> 5,10-Methenyltetrahydrofolate. 5,10-Methenyltetrahydrofolate + H2O <=> 10-Formyltetrahydrofolate + H+ (R01655, EC 3.5.4.9). Catalysed by methylenetetrahydrofolate dehydrogenase (NADP+) / methenyltetrahydrofolate cyclohydrolase: BCO26_1656.
5,10-Methenyltetrahydrofolate <=> 5,10-Methylenetetrahydrofolate. 5,10-Methylenetetrahydrofolate + NADP+ <=> 5,10-Methenyltetrahydrofolate + NADPH (R01220, EC 1.5.1.5). Catalysed by methylenetetrahydrofolate dehydrogenase (NADP+) / methenyltetrahydrofolate cyclohydrolase: BCO26_1656.
5,10-Methylenetetrahydrofolate <=> 5-Methyltetrahydrofolate. 5-Methyltetrahydrofolate + NAD+ <=> 5,10-Methylenetetrahydrofolate + NADH + H+ (R07168, EC 1.5.1.54). Catalysed by methionine synthase / methylenetetrahydrofolate reductase (NADH): BCO26_0330.
L-Aspartate <=> 4-Phospho-L-aspartate. ATP + L-Aspartate <=> ADP + 4-Phospho-L-aspartate (R00480, EC 2.7.2.4). Catalysed by aspartate kinase: dapG (BCO26_1191), lysC (BCO26_1915).
4-Phospho-L-aspartate <=> L-Aspartate 4-semialdehyde. L-Aspartate 4-semialdehyde + Orthophosphate + NADP+ <=> 4-Phospho-L-aspartate + NADPH + H+ (R02291, EC 1.2.1.11). Catalysed by aspartate-semialdehyde dehydrogenase: BCO26_1190.
L-Ribulose 5-phosphate <=> D-Xylulose 5-phosphate (R05850, EC 5.1.3.4). Catalysed by L-ribulose-5-phosphate 4-epimerase: araD (BCO26_2128).
3-Oxopropanoate <=> Acetyl-CoA. 3-Oxopropanoate + CoA + NAD+ <=> Acetyl-CoA + CO2 + NADH + H+ (R00705, EC 1.2.1.18, 1.2.1.27). Catalysed by malonate-semialdehyde dehydrogenase (acetylating) / methylmalonate-semialdehyde dehydrogenase: BCO26_0456.
3-Oxopropanoate <=> Acetyl-CoA. 3-Oxopropanoate + CoA + NADP+ <=> Acetyl-CoA + CO2 + NADPH + H+ (R00706, EC 1.2.1.18). Catalysed by malonate-semialdehyde dehydrogenase (acetylating) / methylmalonate-semialdehyde dehydrogenase: BCO26_0456.
Oxaloacetate <=> Phosphoenolpyruvate. ATP + Oxaloacetate <=> ADP + Phosphoenolpyruvate + CO2 (R00341, EC 4.1.1.49). Catalysed by phosphoenolpyruvate carboxykinase (ATP): BCO26_2067.
Nitrite <=> Nitrate. Nitrite + Acceptor + H2O <=> Nitrate + Reduced acceptor (R00798, EC 1.7.99.-). Catalysed by nitrate reductase / nitrite oxidoreductase, alpha subunit: narG (BCO26_2528).
